One subsystem of sf301 (PaulineGHG/aucomana), a genome-scale metabolic model of an organism or community that the file does not name: 4 reactions and 5 genes.

1. 3-methyl-2-oxobutanoate hydroxymethyltransferase
   a 5,10-methylenetetrahydrofolate + H2O + 3-methyl-2-oxobutanoate <-> 2-dehydropantoate + a tetrahydrofolate  (cytosol)
   Genes: SF0131

2. ketopantoate reductase
   H+ + 2-dehydropantoate + NADPH -> (R)-pantoate + NADP+  (cytosol)
   Genes: SF0362

3. pantothenate synthetase
   β-alanine + ATP + (R)-pantoate -> H+ + (R)-pantothenate + diphosphate + AMP  (cytosol)
   Genes: SF0130

4. pantothenate kinase
   (R)-pantothenate + ATP -> H+ + (R)-4'-phosphopantothenate + ADP  (cytosol)
   Genes: (SF2918) or (SF4052)

Genes: SF0362, SF0131, SF0130, SF2918, SF4052

Subsystem: phosphopantothenate biosynthesis I